One subsystem of iBova (maureencarey/paradigm), a genome-scale metabolic model of an organism or community that the file does not name: 8 reactions.
The model file names no subsystems; reactions are grouped by the subsystem or pathway that their identifiers have in BiGG, VMH, KEGG or MetaCyc, so a group may be only a fragment of its pathway.

- ATP + CoA + Octadecanoate (n-C18:0) → AMP + Diphosphate + Stearoyl-CoA (n-C18:0CoA) in the cytoplasm. Fatty acid  CoA ligase  octadecanoate (EC 6.2.1.3), no gene assigned.
- ATP + CoA + Linoleic acid (all cis C18:2) n-6 → AMP + Linoleic coenzyme A + Diphosphate in the cytoplasm. Linoleic acid:CoA ligase (AMP-forming) (EC 6.2.1.3), no gene assigned.
- ATP + CoA + Octanoate (n-C8:0) → AMP + Octanoyl-CoA (n-C8:0CoA) + Diphosphate in the cytoplasm. Fatty-acid--CoA ligase (octanoate) (EC 6.2.1.3), no gene assigned.
- ATP + CoA + Hexadecenoate (n-C16:1) → AMP + Hexadecenoyl-CoA (n-C16:1CoA) + Diphosphate in the cytoplasm. Fatty acid  CoA ligase  hexadecenoate, no gene assigned.
- ATP + CoA + Gamma-linolenic acid → AMP + Gamma-linolenoyl-CoA + Diphosphate in the cytoplasm. Gamma-Linolenic acid:CoA ligase (AMP-forming), no gene assigned.
- ATP + CoA + Hexadecanoate (n-C16:0) → AMP + Palmitoyl-CoA (n-C16:0CoA) + Diphosphate in the cytoplasm. Fatty acid  CoA ligase  hexadecanoate (EC 6.2.1.3), no gene assigned.
- ATP + CoA + Octadecenoate (n-C18:1) → AMP + Octadecenoyl-CoA (n-C18:1CoA) + Diphosphate in the cytoplasm. Fatty acid  CoA ligase  octadecenoate, no gene assigned.
- ATP + CoA + Alpha-Linolenic acid, C18:3, n-3 → AMP + Alpha-Linolenoyl-CoA + Diphosphate in the cytoplasm. Alpha-Linolenic acid:CoA ligase (AMP-forming) (EC 6.2.1.3), no gene assigned.

Subsystem: Fatty acid activation